lipoprotein posttranslational modification in an organism or community that the file does not name
Subsystem of IAI1 (PaulineGHG/aucomana), a genome-scale metabolic model of an organism or community that the file does not name. It holds 4 reactions and 4 genes.

- an L-1-phosphatidyl-sn-glycerol + a [prolipoprotein]-L-cysteine -> sn-glycerol 1-phosphate + H+ + a [prolipoprotein]-S-1,2-diacyl-sn-glyceryl-L-cysteine in the cytosol. phosphatidylglycerol-prolipoprotein diacylglyceryl transferase, encoded by ECIAI1_2936.
- a [prolipoprotein]-S-1,2-diacyl-sn-glyceryl-L-cysteine + H2O -> an (S-diacyl-sn-glyceryl)-L-cysteinyl-[apolipoprotein] + a lipoprotein signal peptide in the cytosol. prolipoprotein signal peptidase (signal peptidase II), encoded by ECIAI1_0028.
- an (S-diacyl-sn-glyceryl)-L-cysteinyl-[apolipoprotein] + a phosphoglyceride -> an N-acyl-(S-diacyl-sn-glyceryl)-L-cysteinyl-[lipoprotein] + a 1-lyso-phospholipid + H+ in the cytosol. apolipoprotein N-acyltransferase, encoded by ECIAI1_0641.
- a lipoprotein signal peptide + H2O -> a peptide in the cytosol. RXN0-3201, encoded by ECIAI1_1829.

Genes: ECIAI1_0028, ECIAI1_0641, ECIAI1_2936, ECIAI1_1829